Tryptophan metabolism in Homo sapiens
Subsystem of MCF7_ecModel (SysBioChalmers/EnzymeConstrained_humanModels), a genome-scale metabolic model of Homo sapiens. It holds 6 reactions and 7 genes.

- 2-amino-3-carboxymuconate semialdehyde => H2O + quinolinate in the cytosol. HMR_4250, no gene assigned.
- crotonyl-CoA + H2O => pmet_HMR_3164 in the mitochondria. (arm), encoded by HADHA or ECHS1.
- (S)-3-hydroxybutyryl-CoA + NAD+ => pmet_HMR_3166 in the mitochondria. (arm), encoded by HSD17B10 or HADHA or HADH.
- H+ + melatonin + NADPH + O2 => pmet_HMR_8566 in the cytosol. (arm), encoded by CYP1B1 or CYP1A1.
- acetoacetyl-CoA [mitochondria] + CoA [mitochondria] + 9.4162e-06 prot_P24752 [extracellular] => 2 acetyl-CoA [mitochondria]. (No1), encoded by ACAT1.
- 2 acetyl-CoA [mitochondria] + 3.08642e-07 prot_P24752 [extracellular] => acetoacetyl-CoA [mitochondria] + CoA [mitochondria]. (reversible) (No1), encoded by ACAT1.